Cardiolipin Biosynthesis CL(10:0/14:1(11Z)/22:1(11Z)/26:1(9Z)) (PW004486)

Organism: Saccharomyces cerevisiae S288C
Source: YMDB

Reactions of these enzymes among the pathway's metabolites:
1. CDP-DG(16:0/16:0) + Glycerol 3-phosphate => PGP(16:0/16:0) + hydron + Cytidine monophosphate; enzyme: CDP-diacylglycerol--glycerol-3-phosphate 3-phosphatidyltransferase (PGS1)
2. PGP(16:0/16:0) + water => phosphate + PG(16:0/16:0); enzyme: Phosphatidylglycerophosphatase GEP4, mitochondrial (GEP4)
3. PG(16:0/16:0) + CDP-DG(16:0/16:0) => Cytidine monophosphate + Hydrogen Ion + CL(10:0/14:1(11Z)/22:1(11Z)/26:1(9Z)); enzyme: Cardiolipin synthase (CRD1)
4. CL(10:0/14:1(11Z)/22:1(11Z)/26:1(9Z)) => 1-MLCL(0:0/16:0/16:0/16:0); enzyme: Cld1p (N1P9W4)
5. PA(10:0/14:1(11Z)) + Hydrogen Ion + Cytidine triphosphate => Pyrophosphate + CDP-DG(10:0/14:1(11Z)); enzyme: Phosphatidate cytidylyltransferase (CDS1), Phosphatidate cytidylyltransferase, mitochondrial (TAM41)
6. CDP-DG(10:0/14:1(11Z)) + Glycerol 3-phosphate => PGP(16:0/16:0) + Hydrogen Ion + Cytidine monophosphate; enzyme: CDP-diacylglycerol--glycerol-3-phosphate 3-phosphatidyltransferase (PGS1)
7. 2-MLCL(16:0/16:0/16:0/0:0) => CL(10:0/14:1(11Z)/22:1(11Z)/26:1(9Z)); enzyme: Taz1p (N1NWI7)

Proteins:
Probable 1-acyl-sn-glycerol-3-phosphate acyltransferase (SLC1, YDL052C, P33333); Glycerol-3-phosphate O-acyltransferase 1 (GPT1, YBL011W, P32784); Glycerol-3-phosphate O-acyltransferase 2 (GPT2, YKR067W, P36148); Lysophospholipid acyltransferase (ALE1, YOR175C, Q08548); CDP-diacylglycerol--glycerol-3-phosphate 3-phosphatidyltransferase (PGS1, YCL004W, P25578); Phosphatidate cytidylyltransferase (CDS1, YBR029C, P38221); Cardiolipin synthase (CRD1, YDL142C, Q07560); Lipase 5 (TGL5, YOR081C, Q12043); Lipase 4 (TGL4, YKR089C, P36165); Phosphatidylglycerophosphatase GEP4, mitochondrial (GEP4, YHR100C, P38812); Taz1p (N1NWI7); Cld1p (N1P9W4); Mitochondrial distribution and morphology protein 35 (MDM35, YKL053C-A, O60200); Mitochondrial distribution and morphology protein 10 (MDM10, YAL010C, P18409); Maintenance of mitochondrial morphology protein 1 (MMM1, YLL006W, P41800); Mitochondrial distribution and morphology protein 34 (MDM34, YGL219C, P53083); Phosphatidate cytidylyltransferase, mitochondrial (TAM41, YGR046W, P53230); Protein UPS1, mitochondrial (UPS1, YLR193C, Q05776); Lysophosphatidic acid:oleoyl-CoA acyltransferase 1 (LOA1, YPR139C, Q06508); Mitochondrial distribution and morphology protein 12 (MDM12, YOL009C, Q92328)

Metabolites:
Coenzyme A; Glycerol 3-phosphate; Pyrophosphate; LPA(16:0/0:0); Cytidine triphosphate; Palmityl-CoA; Dihydroxyacetone phosphate; Cytidine monophosphate; NADPH; NADP; hexadec-2-enoyl-CoA; palmitoyl-CoA; hydron; water; phosphate; PA(16:0/16:1(9Z)); CL(10:0/14:1(11Z)/22:1(11Z)/26:1(9Z)); 1-MLCL(0:0/16:0/16:0/16:0); 2-MLCL(16:0/16:0/16:0/0:0); CDP-DG(10:0/14:1(11Z)); CDP-DG(16:0/16:0); PA(10:0/14:1(11Z)); PGP(16:0/16:0); PG(16:0/16:0); Glycerone phosphate